Gut microbiome atlas model msp_0180: Pentose phosphate pathway
Organism: Blautia coccoides == Blautia producta (metagenomic species pangenome msp_0180)
22 reactions.
The model file names no subsystems; reactions are grouped by the subsystem or pathway that their identifiers have in BiGG, VMH, KEGG or MetaCyc, so a group may be only a fragment of its pathway.

1. ATP:D-ribose 5-phosphotransferase, EC 2.7.1.15
   ATP + D-Ribose => ADP + ribose-5-phosphate  (cytosol)

2. ATP:D-ribose-5-phosphate pyrophosphotransferase, EC 2.7.6.1
   ATP + ribose-5-phosphate => AMP + PRPP  (cytosol)

3. D-Ribose-5-phosphate ketol-isomerase, EC 5.3.1.6
   ribose-5-phosphate <=> D-Ribulose5-phosphate  (cytosol)

4. 6-Phospho-D-gluconate:NADP+ 2-oxidoreductase (decarboxylating), EC 1.1.1.44
   NADP + 6-Phospho-D-gluconate <=> NADPH + CO2 + D-Ribulose5-phosphate  (cytosol)

5. D-Ribulose-5-phosphate 3-epimerase, EC 5.1.3.1
   D-Ribulose5-phosphate <=> D-Xylulose5-phosphate  (cytosol)

6. D-Ribose 1,5-phosphomutase, EC 5.4.2.2, 5.4.2.7
   Ribose 1-phosphate <=> ribose-5-phosphate  (cytosol)

7. beta-D-Glucose:NAD+ 1-oxoreductase, EC 1.1.1.47
   NAD + beta-D-Glucose <=> NADH + H+ + Gluconolactone  (cytosol)

8. D-Glucono-1,5-lactone lactonohydrolase, EC 3.1.1.17
   H2O + Gluconolactone => H+ + GLCN  (cytosol)

9. ATP:D-Gluconate 6-phosphotransferase, EC 2.7.1.12
   ATP + GLCN => ADP + 6-Phospho-D-gluconate  (cytosol)

10. beta-D-Glucose:NADP+ 1-oxoreductase, EC 1.1.1.47
   NADP + beta-D-Glucose <=> NADPH + H+ + Gluconolactone  (cytosol)

11. ATP:2-dehydro-3-deoxy-D-gluconate 6-phosphotransferase, EC 2.7.1.45
   ATP + 2-keto-3-deoxygluconate => ADP + 2-Keto-3-deoxy-6-phosphogluconate  (cytosol)

12. 2-dehydro-3-deoxy-D-gluconate-6-phosphate, EC 4.1.2.14
   2-Keto-3-deoxy-6-phosphogluconate <=> Pyruvate + Glyceraldehyde3-phosphate  (cytosol)

13. 2-Deoxy-D-ribose-5-phosphate acetaldehyde-lyase, EC 4.1.2.4
   deoxyribose-5-phosphate <=> Acetaldehyde + Glyceraldehyde3-phosphate  (cytosol)

14. Sedoheptulose-7-phosphate:D-glyceraldehyde-3-phosphate, EC 2.2.1.1
   Glyceraldehyde3-phosphate + Sedoheptulose7-phosphate => ribose-5-phosphate + D-Xylulose5-phosphate  (cytosol)

15. Sedoheptulose-7-phosphate:D-glyceraldehyde-3-phosphate, EC 2.2.1.2
   Glyceraldehyde3-phosphate + Sedoheptulose7-phosphate <=> D-fructose-6-phosphate + D-Erythrose4-phosphate  (cytosol)

16. D-gluconate:NADP+ oxidoreductase, EC 1.1.1.215
   NADPH + H+ + 2-Dehydro-D-gluconate => NADP + GLCN  (cytosol)

17. beta-D-Glucose-6-phosphate:NADP+ 1-oxoreductase, EC 1.1.1.49
   NADP + beta-D-Glucose 6-phosphate <=> NADPH + H+ + 6-phospho-D-glucono-1-5-lactone  (cytosol)

18. 6-Phospho-D-glucono-1,5-lactone lactonohydrolase, EC 3.1.1.31
   H2O + 6-phospho-D-glucono-1-5-lactone => H+ + 6-Phospho-D-gluconate  (cytosol)

19. 2-Deoxy-D-ribose 1-phosphate 1,5-phosphomutase, EC 5.4.2.7
   deoxyribose-1-phosphate <=> deoxyribose-5-phosphate  (cytosol)

20. Deoxyribokinase, EC 2.7.1.15
   ADP + deoxyribose-5-phosphate <=> ATP + Thyminose  (cytosol)

21. glyceraldehyde ferredoxin oxidoreductase, EC 1.2.7.5
   H2O + D-Glyceraldehyde + Oxidizedferredoxin <=> H+ + Glycerate + Reducedferredoxin  (cytosol)

22. glycerate kinase, EC 2.7.1.31
   ATP + Glycerate => ADP + 2-Phospho-D-glycerate  (cytosol)